Skeletal Muscle ['T1(81414)'] (ACabbia/tissueModels-distance): Alanine and Aspartate Metabolism
Organism: an organism or community that the file does not name
9 reactions and 11 genes.
The model file names no subsystems; reactions are grouped by the subsystem or pathway that their identifiers have in BiGG, VMH, KEGG or MetaCyc, so a group may be only a fragment of its pathway.

reaction | equation | compartment | EC | gene rule | PMID
alanine-glyoxylate transaminase (irreversible), mitochondrial | L-alanine + glyoxylate => glycine + pyruvate | mitochondrion | 2.6.1.44 | HGNC:14404 or HGNC:14412 | -
alanine-glyoxylate transaminase (irreversible), (peroxisomal) | L-alanine + glyoxylate => glycine + pyruvate | peroxisome | 2.6.1.44 | HGNC:341 | -
L-asparaginase (mitochondrial) | L-asparagine + H2O => L-aspartate(1-) + ammonium | mitochondrion | 3.5.1.1, 3.5.1.38, 3.5.5.4 | HGNC:16448 | -
aspartate N-acetyltransferase, mitochondrial | acetyl-CoA(4-) + L-aspartate(1-) => N-acetyl-L-aspartate(2-) + coenzyme A(4-) + H+ | mitochondrion | 2.3.1.17 | - | -
aspartate transaminase | 2-oxoglutarate(2-) + L-aspartate(1-) <=> L-glutamate(1-) + oxaloacetate(2-) | mitochondrion | 2.6.1.1 | HGNC:4433 | -
N-Acetyl-L-aspartate amidohydrolase | N-acetyl-L-aspartate(2-) + H2O => acetate + L-aspartate(1-) | cytoplasm | 3.5.1.14, 3.5.1.15 | HGNC:24104 or HGNC:756 | -
aspartate transaminase | 2-oxoglutarate(2-) + L-aspartate(1-) <=> L-glutamate(1-) + oxaloacetate(2-) | cytoplasm | 2.6.1.1 | HGNC:4432 | -
L-alanine transaminase | 2-oxoglutarate(2-) + L-alanine <=> L-glutamate(1-) + pyruvate | cytoplasm | 2.6.1.2 | HGNC:18062 or HGNC:4552 | -
2-Oxoglutaramate amidohydrolase Glutamate metabolism EC:3.5.1.3 | 2-oxoglutaramate + H2O => 2-oxoglutarate(2-) + ammonium | cytoplasm | 3.5.1.111, 3.5.1.3 | HGNC:29878 | -